A KEGG organism pathway
Organism: Cellvibrio sp. KY-YJ-3 (Prokaryotes > Bacteria > other Gammaproteobacteria > Cellvibrio)
Projected from a reference pathway through KEGG orthologs, so not all of it need apply to this organism.

## Reaction sequence 1
1. Glycerone phosphate <=> D-Glyceraldehyde 3-phosphate. D-Glyceraldehyde 3-phosphate <=> Glycerone phosphate (R01015, EC 5.3.1.1). Catalysed by triosephosphate isomerase (TIM): D0B88_10330, D0B88_17145, D0B88_04735.
2. D-Glyceraldehyde 3-phosphate <=> 3-Phospho-D-glyceroyl phosphate. D-Glyceraldehyde 3-phosphate + Orthophosphate + NAD+ <=> 3-Phospho-D-glyceroyl phosphate + NADH + H+ (R01061, EC 1.2.1.12). Catalysed by glyceraldehyde 3-phosphate dehydrogenase (phosphorylating): gap (D0B88_10025).
3. 3-Phospho-D-glyceroyl phosphate <=> 3-Phospho-D-glycerate. ATP + 3-Phospho-D-glycerate <=> ADP + 3-Phospho-D-glyceroyl phosphate (R01512, EC 2.7.2.3). Catalysed by phosphoglycerate kinase: D0B88_05335.
4. 3-Phospho-D-glycerate <=> 2-Phospho-D-glycerate. 2-Phospho-D-glycerate <=> 3-Phospho-D-glycerate (R01518, EC 5.4.2.12). Catalysed by 2,3-bisphosphoglycerate-independent phosphoglycerate mutase: D0B88_04575.
5. 2-Phospho-D-glycerate <=> Phosphoenolpyruvate. 2-Phospho-D-glycerate <=> Phosphoenolpyruvate + H2O (R00658, EC 4.2.1.11). Catalysed by enolase 1/2/3: D0B88_11950.
6. Phosphoenolpyruvate => Pyruvate. ATP + Pyruvate <=> ADP + Phosphoenolpyruvate (R00200, EC 2.7.1.40). Catalysed by pyruvate kinase: pyk (D0B88_10030).

## Reaction sequence 2
1. Pyruvate + Thiamin diphosphate => 2-(alpha-Hydroxyethyl)thiamine diphosphate. Pyruvate + Thiamin diphosphate <=> 2-(alpha-Hydroxyethyl)thiamine diphosphate + CO2 (R00014, EC 1.2.4.1). Catalysed by pyruvate dehydrogenase E1 component: aceE (D0B88_09930).
2. 2-(alpha-Hydroxyethyl)thiamine diphosphate + Enzyme N6-(lipoyl)lysine <=> [Dihydrolipoyllysine-residue acetyltransferase] S-acetyldihydrolipoyllysine + Thiamin diphosphate (R03270, EC 1.2.4.1). Catalysed by pyruvate dehydrogenase E1 component: aceE.
3. [Dihydrolipoyllysine-residue acetyltransferase] S-acetyldihydrolipoyllysine <=> Acetyl-CoA + Enzyme N6-(dihydrolipoyl)lysine. Acetyl-CoA + Enzyme N6-(dihydrolipoyl)lysine <=> CoA + [Dihydrolipoyllysine-residue acetyltransferase] S-acetyldihydrolipoyllysine (R02569, EC 2.3.1.12). Catalysed by pyruvate dehydrogenase E2 component (dihydrolipoyllysine-residue acetyltransferase): aceF (D0B88_09935).
Alternative to steps 1-3: Pyruvate => Acetyl-CoA. Pyruvate + CoA + NAD+ <=> Acetyl-CoA + CO2 + NADH + H+ (R00209, EC 1.2.1.104). Catalysed by pyruvate dehydrogenase E1 component: aceE; dihydrolipoyl dehydrogenase: lpdA (D0B88_12040), D0B88_13895, lpdA (D0B88_04995); pyruvate dehydrogenase E2 component (dihydrolipoyllysine-residue acetyltransferase): aceF.
4. Enzyme N6-(dihydrolipoyl)lysine <=> Enzyme N6-(lipoyl)lysine. Enzyme N6-(dihydrolipoyl)lysine + NAD+ <=> Enzyme N6-(lipoyl)lysine + NADH + H+ (R07618, EC 1.8.1.4). Catalysed by dihydrolipoyl dehydrogenase: lpdA, D0B88_13895.

## Reaction sequence 3 (genes listed for only part of it)
1. alpha-D-Glucose => alpha-D-Glucose 6-phosphate. ATP + alpha-D-Glucose <=> ADP + alpha-D-Glucose 6-phosphate (R01786, EC 2.7.1.2). Catalysed by glucokinase: glk (D0B88_11990).
2. alpha-D-Glucose 6-phosphate <=> D-Fructose 6-phosphate (R13199, EC 5.3.1.9). Catalysed by glucose-6-phosphate isomerase: D0B88_10000.
3. D-Fructose 6-phosphate => D-Fructose 1,6-bisphosphate. Reaction R00756 or R05805. No gene is listed for this step.
4. D-Fructose 1,6-bisphosphate <=> Glycerone phosphate + D-Glyceraldehyde 3-phosphate (R01068, EC 4.1.2.13). Catalysed by fructose-bisphosphate aldolase, class II: D0B88_10360, D0B88_04740.
5. Glycerone phosphate <=> D-Glyceraldehyde 3-phosphate. Reaction R01015 (D0B88_10330, D0B88_17145, D0B88_04735), as in step 1 of reaction sequence 1.
6. D-Glyceraldehyde 3-phosphate <=> 3-Phospho-D-glyceroyl phosphate. Reaction R01061 (gap), as in step 2 of reaction sequence 1.
7. 3-Phospho-D-glyceroyl phosphate <=> 3-Phospho-D-glycerate. Reaction R01512 (D0B88_05335), as in step 3 of reaction sequence 1.
8. 3-Phospho-D-glycerate <=> 2-Phospho-D-glycerate. Reaction R01518 (D0B88_04575), as in step 4 of reaction sequence 1.
9. 2-Phospho-D-glycerate <=> Phosphoenolpyruvate. Reaction R00658 (D0B88_11950), as in step 5 of reaction sequence 1.
10. Phosphoenolpyruvate => Pyruvate. Reaction R00200 (pyk), as in step 6 of reaction sequence 1.

## Further reactions
D-Fructose 1,6-bisphosphate => D-Fructose 6-phosphate. D-Fructose 1,6-bisphosphate + H2O <=> D-Fructose 6-phosphate + Orthophosphate (R00762, EC 3.1.3.11). Catalysed by fructose-1,6-bisphosphatase I: D0B88_10365, D0B88_04745.
alpha-D-Glucose <=> beta-D-Glucose (R01602, EC 5.1.3.3). Catalysed by aldose 1-epimerase: D0B88_18585.
beta-D-Glucose => beta-D-Glucose 6-phosphate. ATP + beta-D-Glucose <=> ADP + beta-D-Glucose 6-phosphate (R01600, EC 2.7.1.2). Catalysed by glucokinase: glk.
alpha-D-Glucose 6-phosphate <=> beta-D-Glucose 6-phosphate (R02739, EC 5.1.3.15, 5.3.1.9). Catalysed by glucose-6-phosphate 1-epimerase: D0B88_13885; glucose-6-phosphate isomerase: D0B88_10000.
alpha-D-Glucose 6-phosphate <=> beta-D-Fructose 6-phosphate (R02740, EC 5.3.1.9). Catalysed by glucose-6-phosphate isomerase: D0B88_10000.
Acetate => Acetyl-CoA. ATP + Acetate + CoA <=> AMP + Diphosphate + Acetyl-CoA (R00235, EC 6.2.1.1). Catalysed by acetyl-CoA synthetase: acs (D0B88_18120).
Ethanol <=> Acetaldehyde. Ethanol + NAD+ <=> Acetaldehyde + NADH + H+ (R00754, EC 1.1.1.1). Catalysed by S-(hydroxymethyl)glutathione dehydrogenase / alcohol dehydrogenase: D0B88_02470.
D-Glucose 1-phosphate <=> alpha-D-Glucose 6-phosphate (R00959, EC 5.4.2.2). Catalysed by phosphoglucomutase: D0B88_13470; phosphomannomutase / phosphoglucomutase: D0B88_03325.

This pathway is Glycolysis / Gluconeogenesis - Cellvibrio sp. KY-YJ-3.
KEGG pathway cek00010
Class: Metabolism > Carbohydrate metabolism

Glycolysis is the process of converting glucose into pyruvate and generating small amounts of ATP (energy) and NADH (reducing power). It is a central pathway that produces important precursor metabolites: six-carbon compounds of glucose-6P and fructose-6P and three-carbon compounds of glycerone-P, glyceraldehyde-3P, glycerate-3P, phosphoenolpyruvate, and pyruvate. Acetyl-CoA, another important precursor metabolite, is produced by oxidative decarboxylation of pyruvate. When the enzyme genes of this pathway are examined in completely sequenced genomes, the reaction steps of three-carbon compounds from glycerone-P to pyruvate form a conserved core module, which is found in almost all organisms and which sometimes contains operon structures in bacterial genomes. Gluconeogenesis is a synthesis pathway of glucose from noncarbohydrate precursors. It is essentially a reversal of glycolysis with minor variations of alternative paths.

## Modules complete in this genome
Glycolysis, core module involving three-carbon compounds (M00002)
Pyruvate oxidation, pyruvate => acetyl-CoA (M00307)
